A KEGG organism pathway
Organism: Corynebacterium glutamicum AR1 (Prokaryotes > Bacteria > Actinomycetota > Corynebacterium)
Projected from a reference pathway through KEGG orthologs, so not all of it need apply to this organism.
Only part of this genome's gene assignments is listed here.

[Reactions]
  2-Chloromaleylacetate => 2-Maleylacetate. 2-Chloromaleylacetate + NADH <=> 2-Maleylacetate + NAD+ + Cl- (R05355, EC 1.3.1.32). Catalysed by maleylacetate reductase: CGLAR1_14660.
  Benzene-1,2,4-triol => 2-Maleylacetate. Benzene-1,2,4-triol + Oxygen <=> 2-Maleylacetate (R03891, EC 1.13.11.37). Catalysed by hydroxyquinol 1,2-dioxygenase: CGLAR1_14655.
  2,5-Dichloro-4-oxohex-2-enedioate => 2-Chloro-3-oxoadipate. 2,5-Dichloro-4-oxohex-2-enedioate + 2 NADH + 2 H+ <=> 2-Chloro-3-oxoadipate + Hydrochloric acid + 2 NAD+ (R06848, EC 1.3.1.32). Catalysed by maleylacetate reductase: CGLAR1_14660.
  4-Chlorocatechol => 3-Chloro-cis,cis-muconate. 4-Chlorocatechol + Oxygen <=> 3-Chloro-cis,cis-muconate (R04258, EC 1.13.11.1). Catalysed by catechol 1,2-dioxygenase: CGLAR1_11355.
  3-Chloro-cis,cis-muconate => Protoanemonin. 3-Chloro-cis,cis-muconate <=> Protoanemonin + Hydrochloric acid + CO2 (R05390, EC 5.5.1.1). Catalysed by muconate cycloisomerase: CGLAR1_11350.
  4-Chlorocatechol => 5-Chloro-2-hydroxymuconic semialdehyde. 4-Chlorocatechol + Oxygen <=> 5-Chloro-2-hydroxymuconic semialdehyde (R05406, EC 1.13.11.2). Catalysed by catechol 2,3-dioxygenase: CGLAR1_09700.
  Tetrachlorocatechol => Tetrachloro-cis,cis-muconate. Tetrachlorocatechol + Oxygen <=> Tetrachloro-cis,cis-muconate (R09134, EC 1.13.11.1). Catalysed by catechol 1,2-dioxygenase: CGLAR1_11355.
  2,3,5-Trichloromaleylacetate => 2,4-Dichloro-3-oxoadipate. 2,3,5-Trichloromaleylacetate + 2 NADH + 2 H+ <=> 2,4-Dichloro-3-oxoadipate + 2 NAD+ + Hydrochloric acid (R09137, EC 1.3.1.32). Catalysed by maleylacetate reductase: CGLAR1_14660.
  2,3,5-Trichloromaleylacetate => 2,4-Dichloro-3-oxoadipate. 2,3,5-Trichloromaleylacetate + 2 NADPH + 2 H+ <=> 2,4-Dichloro-3-oxoadipate + 2 NADP+ + Hydrochloric acid (R09138, EC 1.3.1.32). Catalysed by maleylacetate reductase: CGLAR1_14660.

This pathway is Chlorocyclohexane and chlorobenzene degradation - Corynebacterium glutamicum AR1.
KEGG pathway cgq00361
Class: Metabolism > Xenobiotics biodegradation and metabolism
